Model Exported from COBRA Toolbox (emilpaulitz/PCM): MetaCyc:trans-zeatin biosynthesis
Organism: Arabidopsis thaliana
5 reactions and 5 genes.

1. trans-Zeatin riboside triphosphate dephosphorylation (R08063)
   H2O, water + trans-Zeatin riboside triphosphate <-> Orthophosphate + 2 H+, proton + trans-Zeatin riboside diphosphate  (chloroplast)

2. 2-isopentenyl-diphosphate:AMP delta2-isopentenyltransferase (R04038), EC 2.5.1.27
   Adenosine 5-monophosphate + 2 H+, proton + Dimethylallyl_diphosphate -> Diphosphate, Pyrophosphate + N6-Prenyladenosine 5'-phosphate  (chloroplast)
   Genes: IPT1 [At1g68460]

3. dimethylallyl-diphosphate:ADP dimethylallyltransferase (R08052), EC 2.5.1.112
   Adenosine 5-diphosphate + 3 H+, proton + Dimethylallyl_diphosphate -> Diphosphate, Pyrophosphate + N6-Prenyladenosine 5'-diphosphate  (chloroplast)
   Genes: IPT6 [At1g25410] or IPT8 [At3g19160] or IPT3 [At3g63110] or IPT5 [At5g19040]

4. dimethylallyl-diphosphate:ATP dimethylallyltransferase (R08051), EC 2.5.1.112
   Adenosine 5-triphosphate + 4 H+, proton + Dimethylallyl_diphosphate -> Diphosphate, Pyrophosphate + N6-Prenyladenosine 5'-triphosphate  (chloroplast)
   Genes: IPT6 [At1g25410] or IPT8 [At3g19160] or IPT3 [At3g63110] or IPT5 [At5g19040]

5. trans-Zeatin riboside diphosphate dephosphorylation (R08064)
   H2O, water + trans-Zeatin riboside diphosphate <-> Orthophosphate + 2 H+, proton + trans-Zeatin riboside monophosphate  (chloroplast)